A KEGG organism pathway
Organism: Chlamydia trachomatis B/Jali20/OT (Prokaryotes > Bacteria > Chlamydiota > Chlamydia)
The steps and any description are KEGG's general ones. This genome's genes are matched to them by orthology.

Reactions
- 5'-Methylthioadenosine => S-Methyl-5-thio-D-ribose 1-phosphate. 5'-Methylthioadenosine + Orthophosphate <=> Adenine + S-Methyl-5-thio-D-ribose 1-phosphate (R01402, EC 2.4.2.28). Catalysed by purine-nucleoside/S-methyl-5'-thioadenosine phosphorylase / adenosine deaminase: JALI_0551.
- L-Aspartate => 4-Phospho-L-aspartate. ATP + L-Aspartate <=> ADP + 4-Phospho-L-aspartate (R00480, EC 2.7.2.4). Catalysed by aspartate kinase: lysC (JALI_3601).
- 4-Phospho-L-aspartate => L-Aspartate 4-semialdehyde. L-Aspartate 4-semialdehyde + Orthophosphate + NADP+ <=> 4-Phospho-L-aspartate + NADPH + H+ (R02291, EC 1.2.1.11). Catalysed by aspartate-semialdehyde dehydrogenase: asd (JALI_3611).
- 3-Sulfino-L-alanine => 3-Sulfinylpyruvate. 3-Sulfino-L-alanine + 2-Oxoglutarate <=> 3-Sulfinylpyruvate + L-Glutamate (R02619, EC 2.6.1.1). Catalysed by aspartate aminotransferase: aspC (JALI_6411).
- L-Cysteine <=> Mercaptopyruvate. L-Cysteine + 2-Oxoglutarate <=> Mercaptopyruvate + Glutamate (R00896, EC 2.6.1.1). Catalysed by aspartate aminotransferase: aspC.
- L-Cysteate <=> 3-Sulfopyruvate. L-Cysteate + 2-Oxoglutarate <=> 3-Sulfopyruvate + L-Glutamate (R02433, EC 2.6.1.1). Catalysed by aspartate aminotransferase: aspC.
- (2R)-3-Sulfolactate <=> 3-Sulfopyruvate. (2R)-3-Sulfolactate + NAD+ <=> 3-Sulfopyruvate + NADH + H+ (R07136, EC 1.1.1.37). Catalysed by malate dehydrogenase: mdhC (JALI_3741).

This pathway is Cysteine and methionine metabolism - Chlamydia trachomatis B/Jali20/OT.
KEGG pathway ctj00270
Class: Metabolism > Amino acid metabolism
